One subsystem of 1287066.3 (emmamglass/Bacterial_Pathogens_GENRE_Database), a genome-scale metabolic model of Enterococcus faecalis DENG1: 3 reactions and 3 genes.
The model file names no subsystems; reactions are grouped by the subsystem or pathway that their identifiers have in BiGG, VMH, KEGG or MetaCyc, so a group may be only a fragment of its pathway.
Identifiers like hpaz:K756_11830 are KEGG genes, often of other species, which seem to stand in for this genome's matching genes.

1. (5-Glutamyl)-peptide:amino-acid 5-glutamyltransferase, EC 2.3.2.2
   L-3-Cyanoalanine + L-Glutamate ⇌ gamma-Glutamyl-beta-cyanoalanine + H2O  (cytosol)
   Genes: hpaz:K756_11830

2. (R)-Prunasin beta-D-glucohydrolase, EC 3.2.1.118
   H2O + (R)-Prunasin ⇌ Mandelonitrile + ALPHA-D-GLUCOSE  (cytosol)
   Genes: efn:DENG_01383 or noa:BKM31_32915

3. amygdalin beta-glucosidase, EC 3.2.1.117
   (R)-Prunasin + ALPHA-D-GLUCOSE ⇌ (R)-Amygdalin + H2O  (cytosol)
   Genes: efn:DENG_01383 or noa:BKM31_32915

Subsystem: Cyanoamino acid metabolism